Cardiolipin Biosynthesis CL(20:4(5Z,8Z,11Z,14Z)/16:1(9Z)/22:6(4Z,7Z,10Z,13Z,16Z,19Z)/16:1(9Z)) (SMP0072026, PW073042)

Organism: Mus musculus
Category: Metabolite Pathway / Metabolic
Propagated by homology from SMP0029613

Reactions and transport:
1. NADH + Dihydroxyacetone phosphate + Hydrogen Ion => NAD + Glycerol 3-phosphate; enzyme: Glycerol-3-phosphate dehydrogenase [NAD(+)], cytoplasmic (Gpd1)
2. Arachidonyl-CoA + Glycerol 3-phosphate => Coenzyme A + LPA(20:4(5Z,8Z,11Z,14Z)/0:0); enzyme: Glycerol-3-phosphate acyltransferase 1, mitochondrial (Gpam)
3. LPA(20:4(5Z,8Z,11Z,14Z)/0:0) + Palmitoleyl-CoA => Coenzyme A + PA(20:4(5Z,8Z,11Z,14Z)/16:1(9Z)); enzyme: 1-acyl-sn-glycerol-3-phosphate acyltransferase epsilon (Agpat5)
4. Transport: PA(20:4(5Z,8Z,11Z,14Z)/16:1(9Z)) [Mitochondrial Outer Membrane] => PA(20:4(5Z,8Z,11Z,14Z)/16:1(9Z)) [Mitochondrial Inner Membrane]
5. Cytidine triphosphate + PA(20:4(5Z,8Z,11Z,14Z)/16:1(9Z)) => Pyrophosphate + CDP-DG(20:4(5Z,8Z,11Z,14Z)/16:1(9Z)); enzyme: Phosphatidate cytidylyltransferase 2 (Cds2); EC 2.7.7.41
6. Glycerol 3-phosphate + CDP-DG(20:4(5Z,8Z,11Z,14Z)/16:1(9Z)) => Cytidine monophosphate + PGP(20:4(5Z,8Z,11Z,14Z)/16:1(9Z)); enzyme: CDP-diacylglycerol--glycerol-3-phosphate 3-phosphatidyltransferase, mitochondrial (Pgs1); EC 2.7.8.5
7. Water + PGP(20:4(5Z,8Z,11Z,14Z)/16:1(9Z)) => PG(20:4(5Z,8Z,11Z,14Z)/16:1(9Z)) + Phosphate; enzyme: Phosphatidylglycerophosphatase and protein-tyrosine phosphatase 1 (Ptpmt1)
8. PG(20:4(5Z,8Z,11Z,14Z)/16:1(9Z)) + CDP-DG(22:6(4Z,7Z,10Z,13Z,16Z,19Z)/16:1(9Z)) => Cytidine monophosphate + CL(20:4(5Z,8Z,11Z,14Z)/16:1(9Z)/22:6(4Z,7Z,10Z,13Z,16Z,19Z)/16:1(9Z)); enzyme: Cardiolipin synthase (CMP-forming) (Crls1)

Linked pathways:
Glycolysis via Dihydroxyacetone phosphate

Proteins:
Glycerol-3-phosphate acyltransferase 1, mitochondrial (Gpam, Q61586); Phosphatidylglycerophosphatase and protein-tyrosine phosphatase 1 (Ptpmt1, Q66GT5); CDP-diacylglycerol--glycerol-3-phosphate 3-phosphatidyltransferase, mitochondrial (Pgs1, Q8BHF7); Phosphatidate cytidylyltransferase 2 (Cds2, Q99L43); 1-acyl-sn-glycerol-3-phosphate acyltransferase epsilon (Agpat5, Q9D1E8); Cardiolipin synthase (CMP-forming) (Crls1, Q80ZM8); Glycerol-3-phosphate dehydrogenase [NAD(+)], cytoplasmic (Gpd1, P13707)

Metabolites:
Arachidonyl-CoA; CDP-DG(20:4(5Z,8Z,11Z,14Z)/16:1(9Z)); CDP-DG(22:6(4Z,7Z,10Z,13Z,16Z,19Z)/16:1(9Z)); CL(20:4(5Z,8Z,11Z,14Z)/16:1(9Z)/22:6(4Z,7Z,10Z,13Z,16Z,19Z)/16:1(9Z)); Coenzyme A; Cytidine monophosphate; Cytidine triphosphate; Dihydroxyacetone phosphate; Glycerol 3-phosphate; Hydrogen Ion; LPA(20:4(5Z,8Z,11Z,14Z)/0:0); NAD; NADH; PA(20:4(5Z,8Z,11Z,14Z)/16:1(9Z)); PG(20:4(5Z,8Z,11Z,14Z)/16:1(9Z)); PGP(20:4(5Z,8Z,11Z,14Z)/16:1(9Z)); Palmitoleyl-CoA; Phosphate; Pyrophosphate; Water

Summary:
Cardiolipin (CL) is an important component of the inner mitochondrial membrane where it constitutes about 20% of the total lipid composition. It is essential for the optimal function of numerous enzymes that are involved in mitochondrial energy metabolism (Wikipedia). Cardiolipin biosynthesis occurs mainly in the mitochondria, but there also exists an alternative synthesis route for CDP-diacylglycerol that takes place in the endoplasmic reticulum. This second route may supplement this pathway. All membrane-localized enzymes are coloured dark green in the image. First, dihydroxyacetone phosphate (or glycerone phosphate) from glycolysis is used by the cytosolic enzyme glycerol-3-phosphate dehydrogenase [NAD(+)] to synthesize sn-glycerol 3-phosphate. Second, the mitochondrial outer membrane enzyme glycerol-3-phosphate acyltransferase esterifies an acyl-group to the sn-1 position of sn-glycerol 3-phosphate to form 1-acyl-sn-glycerol 3-phosphate (lysophosphatidic acid or LPA). Third, the enzyme 1-acyl-sn-glycerol-3-phosphate acyltransferase converts LPA into phosphatidic acid (PA or 1,2-diacyl-sn-glycerol 3-phosphate) by esterifying an acyl-group to the sn-2 position of the glycerol backbone. PA is then transferred to the inner mitochondrial membrane to continue cardiolipin synthesis. Fourth, magnesium-dependent phosphatidate cytidylyltransferase catalyzes the conversion of PA into CDP-diacylglycerol. Fifth, CDP-diacylglycerol--glycerol-3-phosphate 3-phosphatidyltransferase synthesizes phosphatidylglycerophosphate (PGP). Sixth, phosphatidylglycerophosphatase and protein-tyrosine phosphatase dephosphorylates PGP to form phosphatidylglycerol (PG). Last, cardiolipin synthase catalyzes the synthesis of cardiolipin by transferring a phosphatidyl group from a second CDP-diacylglycerol to PG. It requires a divalent metal cation cofactor.

References:
PMID 22409430